One subsystem of The Consensus Genome-Scale Metabolic Model of Yeast (hongzhonglu/digital_cell_course), a genome-scale metabolic model of Saccharomyces cerevisiae S288C: 32 reactions and 1 gene.

1. diglyceride (1-16:0, 2-16:1) transport, ER membrane-Golgi membrane
   diglyceride (1-16:0, 2-16:1) [endoplasmic reticulum membrane] <-> diglyceride (1-16:0, 2-16:1) [Golgi membrane]

2. diglyceride (1-16:1, 2-16:1) transport, ER membrane-Golgi membrane
   diglyceride (1-16:1, 2-16:1) [endoplasmic reticulum membrane] <-> diglyceride (1-16:1, 2-16:1) [Golgi membrane]

3. diglyceride (1-18:0, 2-16:1) transport, ER membrane-Golgi membrane
   diglyceride (1-18:0, 2-16:1) [endoplasmic reticulum membrane] <-> diglyceride (1-18:0, 2-16:1) [Golgi membrane]

4. diglyceride (1-18:1, 2-16:1) transport, ER membrane-Golgi membrane
   diglyceride (1-18:1, 2-16:1) [endoplasmic reticulum membrane] <-> diglyceride (1-18:1, 2-16:1) [Golgi membrane]

5. diglyceride (1-16:0, 2-18:1) transport, ER membrane-Golgi membrane
   diglyceride (1-16:0, 2-18:1) [endoplasmic reticulum membrane] <-> diglyceride (1-16:0, 2-18:1) [Golgi membrane]

6. diglyceride (1-16:1, 2-18:1) transport, ER membrane-Golgi membrane
   diglyceride (1-16:1, 2-18:1) [endoplasmic reticulum membrane] <-> diglyceride (1-16:1, 2-18:1) [Golgi membrane]

7. diglyceride (1-18:0, 2-18:1) transport, ER membrane-Golgi membrane
   diglyceride (1-18:0, 2-18:1) [endoplasmic reticulum membrane] <-> diglyceride (1-18:0, 2-18:1) [Golgi membrane]

8. diglyceride (1-18:1, 2-18:1) transport, ER membrane-Golgi membrane
   diglyceride (1-18:1, 2-18:1) [endoplasmic reticulum membrane] <-> diglyceride (1-18:1, 2-18:1) [Golgi membrane]

9. phosphatidate (1-16:0, 2-16:1) transport, ER membrane-Golgi membrane
   phosphatidate (1-16:0, 2-16:1) [endoplasmic reticulum membrane] <-> phosphatidate (1-16:0, 2-16:1) [Golgi membrane]

10. phosphatidate (1-16:1, 2-16:1) transport, ER membrane-Golgi membrane
   phosphatidate (1-16:1, 2-16:1) [endoplasmic reticulum membrane] <-> phosphatidate (1-16:1, 2-16:1) [Golgi membrane]

11. phosphatidate (1-18:0, 2-16:1) transport, ER membrane-Golgi membrane
   phosphatidate (1-18:0, 2-16:1) [endoplasmic reticulum membrane] <-> phosphatidate (1-18:0, 2-16:1) [Golgi membrane]

12. phosphatidate (1-18:1, 2-16:1) transport, ER membrane-Golgi membrane
   phosphatidate (1-18:1, 2-16:1) [endoplasmic reticulum membrane] <-> phosphatidate (1-18:1, 2-16:1) [Golgi membrane]

13. phosphatidate (1-16:0, 2-18:1) transport, ER membrane-Golgi membrane
   phosphatidate (1-16:0, 2-18:1) [endoplasmic reticulum membrane] <-> phosphatidate (1-16:0, 2-18:1) [Golgi membrane]

14. phosphatidate (1-16:1, 2-18:1) transport, ER membrane-Golgi membrane
   phosphatidate (1-16:1, 2-18:1) [endoplasmic reticulum membrane] <-> phosphatidate (1-16:1, 2-18:1) [Golgi membrane]

15. phosphatidate (1-18:0, 2-18:1) transport, ER membrane-Golgi membrane
   phosphatidate (1-18:0, 2-18:1) [endoplasmic reticulum membrane] <-> phosphatidate (1-18:0, 2-18:1) [Golgi membrane]

16. phosphatidate (1-18:1, 2-18:1) transport, ER membrane-Golgi membrane
   phosphatidate (1-18:1, 2-18:1) [endoplasmic reticulum membrane] <-> phosphatidate (1-18:1, 2-18:1) [Golgi membrane]

17. 1-phosphatidyl-1D-myo-inositol (1-16:0, 2-16:1) transport, ER membrane-Golgi membrane
   1-phosphatidyl-1D-myo-inositol (1-16:0, 2-16:1) [endoplasmic reticulum membrane] <-> 1-phosphatidyl-1D-myo-inositol (1-16:0, 2-16:1) [Golgi membrane]

18. 1-phosphatidyl-1D-myo-inositol (1-16:1, 2-16:1) transport, ER membrane-Golgi membrane
   1-phosphatidyl-1D-myo-inositol (1-16:1, 2-16:1) [endoplasmic reticulum membrane] <-> 1-phosphatidyl-1D-myo-inositol (1-16:1, 2-16:1) [Golgi membrane]

19. 1-phosphatidyl-1D-myo-inositol (1-18:0, 2-16:1) transport, ER membrane-Golgi membrane
   1-phosphatidyl-1D-myo-inositol (1-18:0, 2-16:1) [endoplasmic reticulum membrane] <-> 1-phosphatidyl-1D-myo-inositol (1-18:0, 2-16:1) [Golgi membrane]

20. 1-phosphatidyl-1D-myo-inositol (1-18:1, 2-16:1) transport, ER membrane-Golgi membrane
   1-phosphatidyl-1D-myo-inositol (1-18:1, 2-16:1) [endoplasmic reticulum membrane] <-> 1-phosphatidyl-1D-myo-inositol (1-18:1, 2-16:1) [Golgi membrane]

21. 1-phosphatidyl-1D-myo-inositol (1-16:0, 2-18:1) transport, ER membrane-Golgi membrane
   1-phosphatidyl-1D-myo-inositol (1-16:0, 2-18:1) [endoplasmic reticulum membrane] <-> 1-phosphatidyl-1D-myo-inositol (1-16:0, 2-18:1) [Golgi membrane]

22. 1-phosphatidyl-1D-myo-inositol (1-16:1, 2-18:1) transport, ER membrane-Golgi membrane
   1-phosphatidyl-1D-myo-inositol (1-16:1, 2-18:1) [endoplasmic reticulum membrane] <-> 1-phosphatidyl-1D-myo-inositol (1-16:1, 2-18:1) [Golgi membrane]

23. 1-phosphatidyl-1D-myo-inositol (1-18:0, 2-18:1) transport, ER membrane-Golgi membrane
   1-phosphatidyl-1D-myo-inositol (1-18:0, 2-18:1) [endoplasmic reticulum membrane] <-> 1-phosphatidyl-1D-myo-inositol (1-18:0, 2-18:1) [Golgi membrane]

24. 1-phosphatidyl-1D-myo-inositol (1-18:1, 2-18:1) transport, ER membrane-Golgi membrane
   1-phosphatidyl-1D-myo-inositol (1-18:1, 2-18:1) [endoplasmic reticulum membrane] <-> 1-phosphatidyl-1D-myo-inositol (1-18:1, 2-18:1) [Golgi membrane]

25. phosphatidylethanolamine (1-16:0, 2-16:1) transport, Golgi membrane-ER membrane
   phosphatidylethanolamine (1-16:0, 2-16:1) [Golgi membrane] <-> phosphatidylethanolamine (1-16:0, 2-16:1) [endoplasmic reticulum membrane]
   Genes: DRS2 [YAL026C]

26. phosphatidylethanolamine (1-16:1, 2-16:1) transport, Golgi membrane-ER membrane
   phosphatidylethanolamine (1-16:1, 2-16:1) [Golgi membrane] <-> phosphatidylethanolamine (1-16:1, 2-16:1) [endoplasmic reticulum membrane]
   Genes: DRS2 [YAL026C]

27. phosphatidylethanolamine (1-18:0, 2-16:1) transport, Golgi membrane-ER membrane
   phosphatidylethanolamine (1-18:0, 2-16:1) [Golgi membrane] <-> phosphatidylethanolamine (1-18:0, 2-16:1) [endoplasmic reticulum membrane]
   Genes: DRS2 [YAL026C]

28. phosphatidylethanolamine (1-18:1, 2-16:1) transport, Golgi membrane-ER membrane
   phosphatidylethanolamine (1-18:1, 2-16:1) [Golgi membrane] <-> phosphatidylethanolamine (1-18:1, 2-16:1) [endoplasmic reticulum membrane]
   Genes: DRS2 [YAL026C]

29. phosphatidylethanolamine (1-16:0, 2-18:1) transport, Golgi membrane-ER membrane
   phosphatidylethanolamine (1-16:0, 2-18:1) [Golgi membrane] <-> phosphatidylethanolamine (1-16:0, 2-18:1) [endoplasmic reticulum membrane]
   Genes: DRS2 [YAL026C]

30. phosphatidylethanolamine (1-16:1, 2-18:1) transport, Golgi membrane-ER membrane
   phosphatidylethanolamine (1-16:1, 2-18:1) [Golgi membrane] <-> phosphatidylethanolamine (1-16:1, 2-18:1) [endoplasmic reticulum membrane]
   Genes: DRS2 [YAL026C]

31. phosphatidylethanolamine (1-18:0, 2-18:1) transport, Golgi membrane-ER membrane
   phosphatidylethanolamine (1-18:0, 2-18:1) [Golgi membrane] <-> phosphatidylethanolamine (1-18:0, 2-18:1) [endoplasmic reticulum membrane]
   Genes: DRS2 [YAL026C]

32. phosphatidylethanolamine (1-18:1, 2-18:1) transport, Golgi membrane-ER membrane
   phosphatidylethanolamine (1-18:1, 2-18:1) [Golgi membrane] <-> phosphatidylethanolamine (1-18:1, 2-18:1) [endoplasmic reticulum membrane]
   Genes: DRS2 [YAL026C]

Subsystem: Transport [erm, gm]